ROS detoxification in Dermacoccus nishinomiyaensis
Subsystem of AGORA 1.03 Dermacoccus nishinomiyaensis, a genome-scale metabolic model of Dermacoccus nishinomiyaensis. It holds 3 reactions and 4 genes.

1. Superoxide Dismutase (SPODM), EC 1.15.1.1
   2 H+ + 2 superoxide -> Hydrogen peroxide + O2  (cytosol)
   Genes: g.244937.CDS.2677

2. hydrogen peroxide reductase (thioredoxin) (THIORDXi), EC 1.11.1.15, 1.11.1.16
   Hydrogen peroxide + Reduced thioredoxin -> 2 H2O + Oxidized thioredoxin  (cytosol)
   Genes: g.244937.CDS.2282 or g.244937.CDS.505

3. Hydrogen-Peroxide:Hydrogen-Peroxide Oxidoreductase Ec:1.11.1.6 (r0010)
   2 Hydrogen peroxide -> 2 H2O + O2  (cytosol)
   Genes: g.244937.CDS.180 or g.244937.CDS.180

Genes: g.244937.CDS.2677, g.244937.CDS.2282, g.244937.CDS.505, g.244937.CDS.180